PHAs Metabolism in an organism or community that the file does not name
Subsystem of SRR9220527.asm1 (Gibbons-Lab/2021_microbiome_course_data), a genome-scale metabolic model of an organism or community that the file does not name. It holds 22 reactions and 1 gene.
The model file names no subsystems; reactions are grouped by the subsystem or pathway that their identifiers have in BiGG, VMH, KEGG or MetaCyc, so a group may be only a fragment of its pathway.

- (R)-3-Hydroxyoctanoyl-[acyl-carrier protein] + CoA ⇌ Acyl carrier protein + (R)-Hydroxyoctanoyl-CoA in the cytosol. 3 Hydroxyacyl ACPCoA Transacylase, no gene assigned.
- 3-Oxooctanoyl-CoA + H+ + NADPH ⇌ (R)-Hydroxyoctanoyl-CoA + NADP+ in the cytosol. 3R  3 Hydroxyacyl CoANADP oxidoreductase (EC 1.1.1.36), encoded by k141_27_48.
- 3-Oxodecanoyl-CoA + H+ + NADPH ⇌ (R)-Hydroxydecanoyl-CoA + NADP+ in the cytosol. 3R  3 Hydroxyacyl CoANADP oxidoreductase (EC 1.1.1.36), encoded by k141_27_48.
- 3-Oxododecanoyl-CoA + H+ + NADPH ⇌ (R)-3-Hydroxydodecanoyl-CoA + NADP+ in the cytosol. R  Hydroxyacyl CoANADP oxidoreductase, encoded by k141_27_48.
- 3 oxo 5Z dodedecenyl CoA + H+ + NADPH ⇌ (R)-Hydroxydodecanoyl-5-en-CoA + NADP+ in the cytosol. R  Hydroxyacyl CoANADP oxidoreductase, encoded by k141_27_48.
- 3 oxo 6Z dodedecenyl CoA + H+ + NADPH ⇌ 3 hydroxy 6Z dodedecenyl CoA + NADP+ in the cytosol. R  Hydroxyacyl CoANADP oxidoreductase, encoded by k141_27_48.
- 3-Oxotetradecanoyl-CoA + H+ + NADPH ⇌ (R)-3-hydroxytetradecanoyl-coa + NADP+ in the cytosol. 3R  3 Hydroxyacyl CoANADP oxidoreductase (EC 1.1.1.36), encoded by k141_27_48.
- (R)-3-hydroxytetradecanoyl-coa ⇌ H2O + Trans-Tetradec-2-enoyl-CoA in the cytosol. 3 hydroxyacyl Coa dehydratase   3R  3 hydroxytetradecanoyl CoA, no gene assigned.
- 3 oxo 5Z tetradecenyl CoA + H+ + NADPH ⇌ 3 hydroxy 5Z tetradecenyl CoA + NADP+ in the cytosol. R  Hydroxyacyl CoANADP oxidoreductase, encoded by k141_27_48.
- 3 oxo 7Z tetradecenyl CoA + H+ + NADPH ⇌ (R)-3-hydroxy-cis-myristol-7-eoyl-CoA + NADP+ in the cytosol. R  Hydroxyacyl CoANADP oxidoreductase, encoded by k141_27_48.
- 3 oxo 5Z 8Z tetradec dienyl CoA + H+ + NADPH ⇌ 3 hydroxy 5Z 8Z tetradecedienyl CoA + NADP+ in the cytosol. R  Hydroxyacyl CoANADP oxidoreductase, encoded by k141_27_48.
- 3-Oxohexanoyl-CoA + H+ + NADPH ⇌ (R)-Hydroxyhexanoyl-CoA + NADP+ in the cytosol. 3R  3 Hydroxyacyl CoANADP oxidoreductase (EC 1.1.1.36), encoded by k141_27_48.
- 3 oxoheptanoyl CoA + H+ + NADPH ⇌ 3 Hydroxyheptanoyl CoA + NADP+ in the cytosol. 3R  3 Hydroxyacyl CoANADP oxidoreductase, encoded by k141_27_48.
- 3 Oxononanoyl CoA + H+ + NADPH ⇌ 3 Hydroxynonanoyl CoA + NADP+ in the cytosol. 3R  3 Hydroxyacyl CoANADP oxidoreductase, encoded by k141_27_48.
- 3 Oxophenyldecanoyl CoA + H+ + NADPH ⇌ 3 Hydroxyphenyldecanoyl CoA + NADP+ in the cytosol. R  Hydroxyacyl CoANADP oxidoreductase, encoded by k141_27_48.
- 3 Oxophenylbutanoyl CoA + H+ + NADPH ⇌ 3 Hydroxyphenylbutanoyl CoA + NADP+ in the cytosol. R  Hydroxyacyl CoANADP oxidoreductase, encoded by k141_27_48.
- 3 Oxophenylpentanoyl CoA + H+ + NADPH ⇌ 3 Hydroxyphenylpentanoyl CoA + NADP+ in the cytosol. R  Hydroxyacyl CoANADP oxidoreductase, encoded by k141_27_48.
- 3 Oxophenylhexanoyl CoA + H+ + NADPH ⇌ 3 Hydroxyphenylhexanoyl CoA + NADP+ in the cytosol. R  Hydroxyacyl CoANADP oxidoreductase, encoded by k141_27_48.
- 3 Oxophenylheptanoyl CoA + H+ + NADPH ⇌ 3 Hydroxyphenylheptanoyl CoA + NADP+ in the cytosol. R  Hydroxyacyl CoANADP oxidoreductase, encoded by k141_27_48.
- 3 Oxophenyloctanoyl CoA + H+ + NADPH ⇌ 3 Hydroxyphenyloctanoyl CoA + NADP+ in the cytosol. R  Hydroxyacyl CoANADP oxidoreductase, encoded by k141_27_48.
- 3 Oxophenylnonanoyl CoA + H+ + NADPH ⇌ 3 Hydroxyphenylnonanoyl CoA + NADP+ in the cytosol. R  Hydroxyacyl CoANADP oxidoreductase, encoded by k141_27_48.
- 3 Oxo 6 acetylthiohexanoyl CoA + H+ + NADPH ⇌ 3 Hydroxy 6 acetylthiohexanoyl CoA + NADP+ in the cytosol. R  Hydroxyacyl CoANADP oxidoreductase, encoded by k141_27_48.